A KEGG organism pathway
Organism: Nitrosospira multiformis (Prokaryotes > Bacteria > Betaproteobacteria > Nitrosospira)
The steps and any description are KEGG's general ones. This genome's genes are matched to them by orthology.

Reaction sequence 1:
1. beta-D-Glucose 6-phosphate => D-Glucono-1,5-lactone 6-phosphate. beta-D-Glucose 6-phosphate + NADP+ <=> D-Glucono-1,5-lactone 6-phosphate + NADPH + H+ (R02736, EC 1.1.1.363, 1.1.1.49). Catalysed by glucose-6-phosphate 1-dehydrogenase: Nmul_A0466. Alternatively: beta-D-Glucose 6-phosphate + NAD+ <=> D-Glucono-1,5-lactone 6-phosphate + NADH + H+ (R10907, EC 1.1.1.363). Catalysed by glucose-6-phosphate 1-dehydrogenase: Nmul_A0466.
2. D-Glucono-1,5-lactone 6-phosphate => 6-Phospho-D-gluconate. D-Glucono-1,5-lactone 6-phosphate + H2O <=> 6-Phospho-D-gluconate (R02035, EC 3.1.1.31). Catalysed by 6-phosphogluconolactonase: Nmul_A1628.
3. 6-Phospho-D-gluconate => D-Ribulose 5-phosphate. 6-Phospho-D-gluconate + NADP+ <=> D-Ribulose 5-phosphate + CO2 + NADPH + H+ (R01528, EC 1.1.1.44). Catalysed by 6-phosphogluconate dehydrogenase: Nmul_A1623. Alternatively: 6-Phospho-D-gluconate + NAD+ <=> D-Ribulose 5-phosphate + CO2 + NADH + H+ (R10221, EC 1.1.1.343). Catalysed by 6-phosphogluconate dehydrogenase: Nmul_A1623.
4. D-Ribulose 5-phosphate <=> D-Xylulose 5-phosphate (R01529, EC 5.1.3.1). Catalysed by ribulose-phosphate 3-epimerase: Nmul_A2371.
5. From the product of step 3: D-Ribulose 5-phosphate <=> D-Ribose 5-phosphate. D-Ribose 5-phosphate <=> D-Ribulose 5-phosphate (R01056, EC 5.3.1.6). Catalysed by ribose 5-phosphate isomerase A: Nmul_A0436.
6. D-Ribose 5-phosphate + D-Xylulose 5-phosphate <=> Sedoheptulose 7-phosphate + D-Glyceraldehyde 3-phosphate. Sedoheptulose 7-phosphate + D-Glyceraldehyde 3-phosphate <=> D-Ribose 5-phosphate + D-Xylulose 5-phosphate (R01641, EC 2.2.1.1). Catalysed by transketolase: Nmul_A0388, Nmul_A0468.
7. Sedoheptulose 7-phosphate + D-Glyceraldehyde 3-phosphate <=> D-Erythrose 4-phosphate + D-Fructose 6-phosphate (R08575, EC 2.2.1.2). Catalysed by transaldolase: Nmul_A1622.
8. D-Erythrose 4-phosphate + D-Xylulose 5-phosphate <=> D-Fructose 6-phosphate + D-Glyceraldehyde 3-phosphate. D-Fructose 6-phosphate + D-Glyceraldehyde 3-phosphate <=> D-Erythrose 4-phosphate + D-Xylulose 5-phosphate (R01067, EC 2.2.1.1). Catalysed by transketolase: Nmul_A0388, Nmul_A0468.
9. D-Fructose 6-phosphate <=> alpha-D-Glucose 6-phosphate. alpha-D-Glucose 6-phosphate <=> D-Fructose 6-phosphate (R13199, EC 5.3.1.9). Catalysed by glucose-6-phosphate isomerase: Nmul_A0469.
10. alpha-D-Glucose 6-phosphate <=> beta-D-Glucose 6-phosphate (R02739, EC 5.3.1.9). Catalysed by glucose-6-phosphate isomerase: Nmul_A0469.

Reaction sequence 2:
1. alpha-D-Glucose => alpha-D-Glucose 6-phosphate. ATP + alpha-D-Glucose <=> ADP + alpha-D-Glucose 6-phosphate (R01786, EC 2.7.1.2). Catalysed by glucokinase: Nmul_A1872.
2. alpha-D-Glucose 6-phosphate <=> D-Fructose 6-phosphate. Reaction R13199 (Nmul_A0469), as in step 9 of reaction sequence 1.
3. D-Fructose 6-phosphate => D-Fructose 1,6-bisphosphate. ATP + D-Fructose 6-phosphate <=> ADP + D-Fructose 1,6-bisphosphate (R00756, EC 2.7.1.11). Catalysed by ATP-dependent phosphofructokinase / diphosphate-dependent phosphofructokinase: Nmul_A0740.
4. D-Fructose 1,6-bisphosphate <=> Glycerone phosphate + D-Glyceraldehyde 3-phosphate (R01068, EC 4.1.2.13). Catalysed by fructose-bisphosphate aldolase, class I: Nmul_A1561; fructose-bisphosphate aldolase, class II: Nmul_A0384.
5. Glycerone phosphate <=> D-Glyceraldehyde 3-phosphate. D-Glyceraldehyde 3-phosphate <=> Glycerone phosphate (R01015, EC 5.3.1.1). Catalysed by triosephosphate isomerase (TIM): Nmul_A1089.
6. D-Glyceraldehyde 3-phosphate <=> 3-Phospho-D-glyceroyl phosphate. D-Glyceraldehyde 3-phosphate + Orthophosphate + NAD+ <=> 3-Phospho-D-glyceroyl phosphate + NADH + H+ (R01061, EC 1.2.1.12). Catalysed by glyceraldehyde 3-phosphate dehydrogenase (phosphorylating): Nmul_A0387.
7. 3-Phospho-D-glyceroyl phosphate <=> 3-Phospho-D-glycerate. ATP + 3-Phospho-D-glycerate <=> ADP + 3-Phospho-D-glyceroyl phosphate (R01512, EC 2.7.2.3). Catalysed by phosphoglycerate kinase: Nmul_A0386.
8. 3-Phospho-D-glycerate <=> 2-Phospho-D-glycerate. 2-Phospho-D-glycerate <=> 3-Phospho-D-glycerate (R01518, EC 5.4.2.11). Catalysed by 2,3-bisphosphoglycerate-dependent phosphoglycerate mutase: Nmul_A0422, Nmul_A1121.
9. 2-Phospho-D-glycerate <=> Phosphoenolpyruvate. 2-Phospho-D-glycerate <=> Phosphoenolpyruvate + H2O (R00658, EC 4.2.1.11). Catalysed by enolase 1/2/3: Nmul_A1228.
10. Phosphoenolpyruvate => Pyruvate. ATP + Pyruvate <=> ADP + Phosphoenolpyruvate (R00200, EC 2.7.1.40). Catalysed by pyruvate kinase: Nmul_A0385, Nmul_A1507.

Reaction sequence 3:
1. Glycine => L-Serine. 5,10-Methylenetetrahydrofolate + Glycine + H2O <=> Tetrahydrofolate + L-Serine (R00945, EC 2.1.2.1). Catalysed by glycine hydroxymethyltransferase: Nmul_A0004.
2. L-Serine => Hydroxypyruvate. L-Serine + Glyoxylate <=> Hydroxypyruvate + Glycine (R00588, EC 2.6.1.45). Catalysed by alanine-glyoxylate transaminase / serine-glyoxylate transaminase / serine-pyruvate transaminase: Nmul_A2538.
3. Hydroxypyruvate => D-Glycerate. D-Glycerate + NAD+ <=> Hydroxypyruvate + NADH + H+ (R01388, EC 1.1.1.29). Catalysed by glycerate dehydrogenase: Nmul_A1848.
4. D-Glycerate => 2-Phospho-D-glycerate. D-Glycerate + ATP <=> 2-Phospho-D-glycerate + ADP (R08572, EC 2.7.1.165). Catalysed by glycerate 2-kinase: Nmul_A2230.
5. 2-Phospho-D-glycerate <=> Phosphoenolpyruvate. Reaction R00658 (Nmul_A1228), as in step 9 of reaction sequence 2.
6. Phosphoenolpyruvate => Oxaloacetate. Orthophosphate + Oxaloacetate <=> H2O + Phosphoenolpyruvate + CO2 (R00345, EC 4.1.1.31). Catalysed by phosphoenolpyruvate carboxylase: Nmul_A2691.
7. Oxaloacetate <=> (S)-Malate. (S)-Malate + NAD+ <=> Oxaloacetate + NADH + H+ (R00342, EC 1.1.1.37). Catalysed by malate dehydrogenase: Nmul_A0864.
8. (S)-Malate => L-Malyl-CoA. ATP + (S)-Malate + CoA <=> ADP + Orthophosphate + L-Malyl-CoA (R01256, EC 6.2.1.9). Catalysed by malate-CoA ligase subunit alpha: Nmul_A1080; malate-CoA ligase subunit beta: Nmul_A1079.
9. L-Malyl-CoA <=> Glyoxylate. L-Malyl-CoA <=> Acetyl-CoA + Glyoxylate (R00473, EC 4.1.3.24). Catalysed by malyl-CoA/(S)-citramalyl-CoA lyase: Nmul_A1078.
10. Glyoxylate => Glycine. Reaction R00588 (Nmul_A2538), as in step 2 of reaction sequence 3.

Reaction sequence 4:
1. Acetyl-CoA + Oxaloacetate <=> Citrate. Citrate + CoA <=> Acetyl-CoA + H2O + Oxaloacetate (R00351, EC 2.3.3.1, 2.3.3.5). Catalysed by citrate synthase: Nmul_A0858; 2-methylcitrate synthase: Nmul_A0866.
2. Citrate => Isocitrate. Citrate <=> cis-Aconitate + H2O (R01325, EC 4.2.1.3). Catalysed by aconitate hydratase A / 2-methylisocitrate dehydratase: Nmul_A0875. Then: Isocitrate <=> cis-Aconitate + H2O (R01900, EC 4.2.1.3). Catalysed by aconitate hydratase A / 2-methylisocitrate dehydratase: Nmul_A0875. Alternatively: Citrate <=> Isocitrate (R01324, EC 4.2.1.3). Catalysed by aconitate hydratase A / 2-methylisocitrate dehydratase: Nmul_A0875.
3. Isocitrate => 2-Oxoglutarate. Isocitrate + NADP+ <=> Oxalosuccinate + NADPH + H+ (R01899, EC 1.1.1.42). Catalysed by isocitrate dehydrogenase: Nmul_A2245. Then: Oxalosuccinate <=> 2-Oxoglutarate + CO2 (R00268, EC 1.1.1.42). Catalysed by isocitrate dehydrogenase: Nmul_A2245. Alternatively: Isocitrate + NADP+ <=> 2-Oxoglutarate + CO2 + NADPH + H+ (R00267, EC 1.1.1.42). Catalysed by isocitrate dehydrogenase: Nmul_A2245.
4. 2-Oxoglutarate + Enzyme N6-(lipoyl)lysine => [Dihydrolipoyllysine-residue succinyltransferase] S-succinyldihydrolipoyllysine. 2-Oxoglutarate + Thiamin diphosphate <=> 3-Carboxy-1-hydroxypropyl-ThPP + CO2 (R00621, EC 1.2.4.2). Catalysed by 2-oxoglutarate dehydrogenase E1 component: Nmul_A0857. Then: 3-Carboxy-1-hydroxypropyl-ThPP + Enzyme N6-(lipoyl)lysine <=> [Dihydrolipoyllysine-residue succinyltransferase] S-succinyldihydrolipoyllysine + Thiamin diphosphate (R03316, EC 1.2.4.2). Catalysed by 2-oxoglutarate dehydrogenase E1 component: Nmul_A0857. Alternatively: 2-Oxoglutarate + Enzyme N6-(lipoyl)lysine <=> [Dihydrolipoyllysine-residue succinyltransferase] S-succinyldihydrolipoyllysine + CO2 (R01700, EC 1.2.4.2). Catalysed by 2-oxoglutarate dehydrogenase E1 component: Nmul_A0857.
5. [Dihydrolipoyllysine-residue succinyltransferase] S-succinyldihydrolipoyllysine => Succinyl-CoA + Enzyme N6-(dihydrolipoyl)lysine. Succinyl-CoA + Enzyme N6-(dihydrolipoyl)lysine <=> CoA + [Dihydrolipoyllysine-residue succinyltransferase] S-succinyldihydrolipoyllysine (R02570, EC 2.3.1.61). Catalysed by 2-oxoglutarate dehydrogenase E2 component (dihydrolipoamide succinyltransferase): Nmul_A0856.
6. Enzyme N6-(dihydrolipoyl)lysine => Enzyme N6-(lipoyl)lysine. Enzyme N6-(dihydrolipoyl)lysine + NAD+ <=> Enzyme N6-(lipoyl)lysine + NADH + H+ (R07618, EC 1.8.1.4). Catalysed by dihydrolipoyl dehydrogenase: Nmul_A0515, Nmul_A0855, Nmul_A2075.
7. Succinyl-CoA <=> Succinate. ATP + Succinate + CoA <=> ADP + Orthophosphate + Succinyl-CoA (R00405, EC 6.2.1.5). Catalysed by succinyl-CoA synthetase alpha subunit: Nmul_A1995; succinyl-CoA synthetase beta subunit: Nmul_A1996.
8. Succinate <=> Fumarate. Quinone + Succinate <=> Hydroquinone + Fumarate (R02164, EC 1.3.5.1). Catalysed by succinate dehydrogenase flavoprotein subunit: Nmul_A0861; succinate dehydrogenase iron-sulfur subunit: Nmul_A0860; succinate dehydrogenase cytochrome b subunit: Nmul_A0863; succinate dehydrogenase membrane anchor subunit: Nmul_A0862.
9. Fumarate <=> (S)-Malate. (S)-Malate <=> Fumarate + H2O (R01082, EC 4.2.1.2). Catalysed by fumarate hydratase, class II: Nmul_A2471.
10. (S)-Malate <=> Oxaloacetate. Reaction R00342 (Nmul_A0864), as in step 7 of reaction sequence 3.

Reaction sequence 5 (genes listed for only part of it):
1. Oxaloacetate + Propanoyl-CoA <=> 2-Methylcitrate. 2-Methylcitrate + CoA <=> Propanoyl-CoA + Oxaloacetate + H2O (R00931, EC 2.3.3.5). Catalysed by 2-methylcitrate synthase: Nmul_A0866.
2. 2-Methylcitrate => 2-Methyl-trans-aconitate. Reaction R11263. No gene is listed for this step.
3. 2-Methyl-trans-aconitate => (Z)-But-2-ene-1,2,3-tricarboxylate. Reaction R11264. No gene is listed for this step.
* Alternative to steps 2-3: 2-Methylcitrate => (Z)-But-2-ene-1,2,3-tricarboxylate. 2-Methylcitrate <=> (Z)-But-2-ene-1,2,3-tricarboxylate + H2O (R04424, EC 4.2.1.79). Catalysed by 2-methylcitrate dehydratase: Nmul_A0871.
4. (Z)-But-2-ene-1,2,3-tricarboxylate <=> (2S,3R)-3-Hydroxybutane-1,2,3-tricarboxylate. (2S,3R)-3-Hydroxybutane-1,2,3-tricarboxylate <=> (Z)-But-2-ene-1,2,3-tricarboxylate + H2O (R04425, EC 4.2.1.99). Catalysed by aconitate hydratase A / 2-methylisocitrate dehydratase: Nmul_A0875.
5. (2S,3R)-3-Hydroxybutane-1,2,3-tricarboxylate <=> Succinate. (2S,3R)-3-Hydroxybutane-1,2,3-tricarboxylate <=> Pyruvate + Succinate (R00409, EC 4.1.3.30). Catalysed by methylisocitrate lyase: Nmul_A0865.
6. Succinate <=> Fumarate. Reaction R02164 (Nmul_A0861, Nmul_A0860, Nmul_A0863, Nmul_A0862), as in step 8 of reaction sequence 4.
7. Fumarate <=> (S)-Malate. Reaction R01082 (Nmul_A2471), as in step 9 of reaction sequence 4.
8. (S)-Malate <=> Oxaloacetate. Reaction R00342 (Nmul_A0864), as in step 7 of reaction sequence 3.

Reaction sequence 6:
1. Glycine + Lipoylprotein <=> [Protein]-S8-aminomethyldihydrolipoyllysine + CO2 (R03425, EC 1.4.4.2). Catalysed by glycine cleavage system P protein (glycine dehydrogenase) subunit 1: Nmul_A0212; glycine cleavage system P protein (glycine dehydrogenase) subunit 2: Nmul_A0210.
2. [Protein]-S8-aminomethyldihydrolipoyllysine + Tetrahydrofolate <=> Dihydrolipoylprotein + 5,10-Methylenetetrahydrofolate + Ammonia (R04125, EC 2.1.2.10). Catalysed by glycine cleavage system T protein (aminomethyltransferase): Nmul_A0214.
3. Dihydrolipoylprotein => Lipoylprotein. Dihydrolipoylprotein + NAD+ <=> Lipoylprotein + NADH + H+ (R03815, EC 1.8.1.4). Catalysed by dihydrolipoyl dehydrogenase: Nmul_A0515, Nmul_A0855, Nmul_A2075.
4. From the substrate of step 2: Glycine + Tetrahydrofolate => Ammonia + 5,10-Methylenetetrahydrofolate. Glycine + Tetrahydrofolate + NAD+ <=> 5,10-Methylenetetrahydrofolate + Ammonia + CO2 + NADH + H+ (R01221, EC 1.4.1.27). Catalysed by glycine cleavage system P protein (glycine dehydrogenase) subunit 1: Nmul_A0212; glycine cleavage system P protein (glycine dehydrogenase) subunit 2: Nmul_A0210; dihydrolipoyl dehydrogenase: Nmul_A0515, Nmul_A0855, Nmul_A2075; glycine cleavage system T protein (aminomethyltransferase): Nmul_A0214; glycine cleavage system H protein: Nmul_A0213.

Reaction sequence 7:
1. 3-Phospho-D-glycerate => 3-Phosphonooxypyruvate. 3-Phospho-D-glycerate + NAD+ <=> 3-Phosphonooxypyruvate + NADH + H+ (R01513, EC 1.1.1.95). Catalysed by D-3-phosphoglycerate dehydrogenase / 2-oxoglutarate reductase: Nmul_A0428, Nmul_A2191.
2. 3-Phosphonooxypyruvate => O-Phospho-L-serine. O-Phospho-L-serine + 2-Oxoglutarate <=> 3-Phosphonooxypyruvate + L-Glutamate (R04173, EC 2.6.1.52). Catalysed by phosphoserine aminotransferase: Nmul_A2190.
3. O-Phospho-L-serine => L-Serine. O-Phospho-L-serine + H2O <=> L-Serine + Orthophosphate (R00582, EC 3.1.3.3). Catalysed by phosphoserine phosphatase: Nmul_A0636.

Reaction sequence 8:
1. L-Serine => O-Acetyl-L-serine. L-Serine + Acetyl-CoA <=> O-Acetyl-L-serine + CoA (R00586, EC 2.3.1.30). Catalysed by serine O-acetyltransferase: Nmul_A2073.
2. O-Acetyl-L-serine + Hydrogen sulfide => L-Cysteine. O-Acetyl-L-serine + Hydrogen sulfide <=> L-Cysteine + Acetate (R00897, EC 2.5.1.47). Catalysed by cysteine synthase: Nmul_A2072.

Reaction sequence 9 (genes listed for only part of it):
1. CO2 + D-Ribulose 1,5-bisphosphate => 3-Phospho-D-glycerate. D-Ribulose 1,5-bisphosphate + CO2 + H2O <=> 2 3-Phospho-D-glycerate (R00024, EC 4.1.1.39). Catalysed by ribulose-bisphosphate carboxylase large chain: Nmul_A0686; ribulose-bisphosphate carboxylase small chain: Nmul_A0685.
2. 3-Phospho-D-glycerate <=> 3-Phospho-D-glyceroyl phosphate. Reaction R01512 (Nmul_A0386), as in step 7 of reaction sequence 2.
3. 3-Phospho-D-glyceroyl phosphate <=> D-Glyceraldehyde 3-phosphate. Reaction R01061 (Nmul_A0387), as in step 6 of reaction sequence 2.
4. D-Glyceraldehyde 3-phosphate <=> Glycerone phosphate. Reaction R01015 (Nmul_A1089), as in step 5 of reaction sequence 2.
5. D-Glyceraldehyde 3-phosphate + Glycerone phosphate <=> D-Fructose 1,6-bisphosphate. Reaction R01068 (Nmul_A1561, Nmul_A0384), as in step 4 of reaction sequence 2.
6. D-Fructose 1,6-bisphosphate => D-Fructose 6-phosphate. Reaction R00762. No gene is listed for this step.
7. D-Fructose 6-phosphate + D-Glyceraldehyde 3-phosphate <=> D-Erythrose 4-phosphate + D-Xylulose 5-phosphate. Reaction R01067 (Nmul_A0388, Nmul_A0468), as in step 8 of reaction sequence 1.
8. D-Erythrose 4-phosphate + Glycerone phosphate => Sedoheptulose 1,7-bisphosphate. Sedoheptulose 1,7-bisphosphate <=> Glycerone phosphate + D-Erythrose 4-phosphate (R01829, EC 4.1.2.13). Catalysed by fructose-bisphosphate aldolase, class I: Nmul_A1561; fructose-bisphosphate aldolase, class II: Nmul_A0384.
9. From the product of step 7: D-Erythrose 4-phosphate + D-Fructose 6-phosphate <=> Sedoheptulose 7-phosphate + D-Glyceraldehyde 3-phosphate. Reaction R08575 (Nmul_A1622), as in step 7 of reaction sequence 1.
10. From the product of step 8: Sedoheptulose 1,7-bisphosphate => Sedoheptulose 7-phosphate. Reaction R01845. No gene is listed for this step.
11. Sedoheptulose 7-phosphate + D-Glyceraldehyde 3-phosphate <=> D-Ribose 5-phosphate + D-Xylulose 5-phosphate. Reaction R01641 (Nmul_A0388, Nmul_A0468), as in step 6 of reaction sequence 1.
12. D-Ribose 5-phosphate <=> D-Ribulose 5-phosphate. Reaction R01056 (Nmul_A0436), as in step 5 of reaction sequence 1.
13. From the product of step 11: D-Xylulose 5-phosphate <=> D-Ribulose 5-phosphate. Reaction R01529 (Nmul_A2371), as in step 4 of reaction sequence 1.
14. D-Ribulose 5-phosphate => D-Ribulose 1,5-bisphosphate. ATP + D-Ribulose 5-phosphate <=> ADP + D-Ribulose 1,5-bisphosphate (R01523, EC 2.7.1.19). Catalysed by phosphoribulokinase: Nmul_A0562.

Reaction sequence 10 (genes listed for only part of it):
1. D-Ribulose 1,5-bisphosphate => 2-Phosphoglycolate + 3-Phospho-D-glycerate. D-Ribulose 1,5-bisphosphate + Oxygen <=> 3-Phospho-D-glycerate + 2-Phosphoglycolate (R03140, EC 4.1.1.39). Catalysed by ribulose-bisphosphate carboxylase large chain: Nmul_A0686; ribulose-bisphosphate carboxylase small chain: Nmul_A0685.
2. 2-Phosphoglycolate => Glycolate. Reaction R01334. No gene is listed for this step.
3. Glycolate + Oxygen => Glyoxylate + Hydrogen peroxide. Reaction R00475. No gene is listed for this step.
4. Hydrogen peroxide => Oxygen. 2 Hydrogen peroxide <=> Oxygen + 2 H2O (R00009, EC 1.11.1.6). Catalysed by catalase: Nmul_A1515.
5. From the product of step 3: Glyoxylate + L-Glutamate => 2-Oxoglutarate + Glycine. Glycine + 2-Oxoglutarate <=> Glyoxylate + L-Glutamate (R00372, EC 2.6.1.44). Catalysed by alanine-glyoxylate transaminase / serine-glyoxylate transaminase / serine-pyruvate transaminase: Nmul_A2538.
* Alternative to step 5: Glyoxylate => Glycine. L-Alanine + Glyoxylate <=> Pyruvate + Glycine (R00369, EC 2.6.1.44). Catalysed by alanine-glyoxylate transaminase / serine-glyoxylate transaminase / serine-pyruvate transaminase: Nmul_A2538.
6. Glycine => L-Serine. Reaction R00945 (Nmul_A0004), as in step 1 of reaction sequence 3.
7. L-Serine + Glyoxylate => Hydroxypyruvate + Glycine. Reaction R00588 (Nmul_A2538), as in step 2 of reaction sequence 3.
8. Hydroxypyruvate => D-Glycerate. Reaction R01388 (Nmul_A1848), as in step 3 of reaction sequence 3.
9. D-Glycerate => 3-Phospho-D-glycerate. Reaction R01514. No gene is listed for this step.
10. From the product of step 7: Glycine => Ammonia. Reaction R01221 (Nmul_A0212, Nmul_A0210, Nmul_A0515, Nmul_A0855, Nmul_A2075, Nmul_A0214, Nmul_A0213), as in step 4 of reaction sequence 6.

Further reactions:
* Acetyl-CoA => Malonyl-CoA. ATP + Acetyl-CoA + HCO3- <=> ADP + Orthophosphate + Malonyl-CoA (R00742, EC 6.4.1.2). Catalysed by acetyl-CoA carboxylase, biotin carboxylase subunit: Nmul_A2752; acetyl-CoA carboxylase carboxyl transferase subunit alpha: Nmul_A1810; acetyl-CoA carboxylase carboxyl transferase subunit beta: Nmul_A1910; acetyl-CoA carboxylase biotin carboxyl carrier protein: Nmul_A2753.
* Propanoyl-CoA <=> L-erythro-3-Methylmalyl-CoA. Propanoyl-CoA + Glyoxylate <=> L-erythro-3-Methylmalyl-CoA (R00934, EC 4.1.3.24). Catalysed by malyl-CoA/(S)-citramalyl-CoA lyase: Nmul_A1078.
* (3S)-Citramalyl-CoA <=> Acetyl-CoA + Pyruvate (R00237, EC 4.1.3.25). Catalysed by malyl-CoA/(S)-citramalyl-CoA lyase: Nmul_A1078.
* (S)-3-Hydroxybutanoyl-CoA <=> Acetoacetyl-CoA. (S)-3-Hydroxybutanoyl-CoA + NAD+ <=> Acetoacetyl-CoA + NADH + H+ (R01975, EC 1.1.1.35). Catalysed by 3-hydroxyacyl-CoA dehydrogenase: Nmul_A0097.
* Pyruvate => Phosphoenolpyruvate. ATP + Pyruvate + H2O <=> AMP + Phosphoenolpyruvate + Orthophosphate (R00199, EC 2.7.9.2). Catalysed by pyruvate, water dikinase: Nmul_A0998.
* Acetate <=> Acetyl phosphate. ATP + Acetate <=> ADP + Acetyl phosphate (R00315, EC 2.7.2.1). Catalysed by acetate kinase: Nmul_A0992.
* Acetate => Acetyl-CoA. ATP + Acetate + CoA <=> AMP + Diphosphate + Acetyl-CoA (R00235, EC 6.2.1.1). Catalysed by acetyl-CoA synthetase: Nmul_A1867, Nmul_A1868.
* 10-Formyltetrahydrofolate => 5,10-Methenyltetrahydrofolate. 5,10-Methenyltetrahydrofolate + H2O <=> 10-Formyltetrahydrofolate + H+ (R01655, EC 3.5.4.9). Catalysed by methylenetetrahydrofolate dehydrogenase (NADP+) / methenyltetrahydrofolate cyclohydrolase: Nmul_A0357.
* 5,10-Methenyltetrahydrofolate => 5,10-Methylenetetrahydrofolate. 5,10-Methylenetetrahydrofolate + NADP+ <=> 5,10-Methenyltetrahydrofolate + NADPH (R01220, EC 1.5.1.5). Catalysed by methylenetetrahydrofolate dehydrogenase (NADP+) / methenyltetrahydrofolate cyclohydrolase: Nmul_A0357.
* 5,10-Methylenetetrahydrofolate => 5-Methyltetrahydrofolate. 5-Methyltetrahydrofolate + NAD+ <=> 5,10-Methylenetetrahydrofolate + NADH + H+ (R07168, EC 1.5.1.54). Catalysed by methylenetetrahydrofolate reductase (NADH): Nmul_A2539.
* Methane => Methanol. Methane + Hydroquinone + Oxygen <=> Methanol + Quinone + H2O (R09518, EC 1.14.18.3). Catalysed by methane/ammonia monooxygenase subunit B: Nmul_A0800, Nmul_A2324, Nmul_A2764; methane/ammonia monooxygenase subunit C: Nmul_A0177, Nmul_A0798, Nmul_A2326, Nmul_A2467, Nmul_A2766.
* D-Ribose 5-phosphate <=> 5-Phospho-alpha-D-ribose 1-diphosphate. ATP + D-Ribose 5-phosphate <=> AMP + 5-Phospho-alpha-D-ribose 1-diphosphate (R01049, EC 2.7.6.1). Catalysed by ribose-phosphate pyrophosphokinase: Nmul_A0589.
* Pyruvate => Acetyl-CoA. Pyruvate + CoA + NAD+ <=> Acetyl-CoA + CO2 + NADH + H+ (R00209, EC 1.2.1.104). Catalysed by pyruvate dehydrogenase E1 component: Nmul_A0358; dihydrolipoyl dehydrogenase: Nmul_A0515, Nmul_A0855, Nmul_A2075; pyruvate dehydrogenase E2 component (dihydrolipoyllysine-residue acetyltransferase): Nmul_A0359.
* 2-Oxoglutarate => Succinyl-CoA. 2-Oxoglutarate + CoA + NAD+ <=> Succinyl-CoA + CO2 + NADH + H+ (R08549, EC 1.2.1.105). Catalysed by 2-oxoglutarate dehydrogenase E1 component: Nmul_A0857; dihydrolipoyl dehydrogenase: Nmul_A0515, Nmul_A0855, Nmul_A2075; 2-oxoglutarate dehydrogenase E2 component (dihydrolipoamide succinyltransferase): Nmul_A0856.
* alpha-D-Glucose 6-phosphate <=> beta-D-Fructose 6-phosphate (R02740, EC 5.3.1.9). Catalysed by glucose-6-phosphate isomerase: Nmul_A0469.
* L-Serine => Ammonia + Pyruvate. L-Serine <=> Pyruvate + Ammonia (R00220, EC 4.3.1.17, 4.3.1.19). Catalysed by threonine dehydratase: Nmul_A0437; L-serine/L-threonine ammonia-lyase: Nmul_A0340.
* Formaldehyde => Formate. S-Formylglutathione + H2O <=> Formate + Glutathione (R00527, EC 3.1.2.12). Catalysed by S-formylglutathione hydrolase: Nmul_A2273.
* Formaldehyde => Formate. S-(Hydroxymethyl)glutathione + NAD+ <=> S-Formylglutathione + NADH + H+ (R06983, EC 1.1.1.284). Catalysed by S-(hydroxymethyl)glutathione dehydrogenase / alcohol dehydrogenase: Nmul_A2272.

This pathway is Carbon metabolism - Nitrosospira multiformis.
KEGG pathway nmu01200
Class: Pathway map

Carbon metabolism is the most basic aspect of life. This map presents an overall view of central carbon metabolism, where the number of carbons is shown for each compound denoted by a circle, excluding a cofactor (CoA, CoM, THF, or THMPT) that is replaced by an asterisk. The map contains carbon utilization pathways of glycolysis (map00010), pentose phosphate pathway (map00030), and citrate cycle (map00020), and six known carbon fixation pathways (map00710 and map00720) as well as some pathways of methane metabolism (map00680). The six carbon fixation pathways are: (1) reductive pentose phosphate cycle (Calvin cycle) in plants and cyanobacteria that perform oxygenic photosynthesis, (2) reductive citrate cycle in photosynthetic green sulfur bacteria and some chemolithoautotrophs, (3) 3-hydroxypropionate bi-cycle in photosynthetic green nonsulfur bacteria, two variants of 4-hydroxybutyrate pathways in Crenarchaeota called (4) hydroxypropionate-hydroxybutyrate cycle and (5) dicarboxylate-hydroxybutyrate cycle, and (6) reductive acetyl-CoA pathway in methanogenic bacteria.

Modules complete in this genome:
* Serine biosynthesis, glycerate-3P => serine (M00020)
* Cysteine biosynthesis, serine => cysteine (M00021)
* Formaldehyde assimilation, serine pathway (M00346)
* Citrate cycle, first carbon oxidation, oxaloacetate => 2-oxoglutarate (M00010)
* Citrate cycle, second carbon oxidation, 2-oxoglutarate => oxaloacetate (M00011)
* Glycolysis, core module involving three-carbon compounds (M00002)
* Pentose phosphate pathway (Pentose phosphate cycle) (M00004)
* PRPP biosynthesis, ribose-5P => PRPP (M00005)
* Pentose phosphate pathway, oxidative phase, glucose-6P => ribulose-5P (M00006)
* Glycolysis (Embden-Meyerhof pathway), glucose => pyruvate (M00001)
* Pentose phosphate pathway, non-oxidative phase, fructose-6P => ribose-5P (M00007)
* Citrate cycle (TCA cycle, Krebs cycle) (M00009)
* Glycine cleavage system (M00621)
* CAM (Crassulacean acid metabolism), dark (M00168)
* Pyruvate oxidation, pyruvate => acetyl-CoA (M00307)
* Methylcitrate cycle (M00982)
